BiGGr 562_19642: Transport, Outer Membrane
Organism: Escherichia coli (genome 562.19642)
58 reactions and 27 genes.
The model file names no subsystems; reactions are grouped by the subsystem or pathway that their identifiers have in BiGG, VMH, KEGG or MetaCyc, so a group may be only a fragment of its pathway.

1. Guanine transport via diffusion (extracellular to periplasm)
   guanine [extracellular space] <-> guanine [periplasm]
   Genes: KEBJDGKG_00405

2. inosine transport via diffusion (extracellular to periplasm)
   inosine [extracellular space] <-> inosine [periplasm]
   Genes: KEBJDGKG_00405

3. Coprogen transport via ton system (extracellular)
   Coprogen [extracellular space] + hydron [periplasm] -> Coprogen [periplasm] + hydron [cytosol]
   Genes: KEBJDGKG_01173 and (KEBJDGKG_01305 and KEBJDGKG_03237 and KEBJDGKG_03238)

4. maltoseMaltotriose transport via diffusion (extracellular to periplasm) irreversible
   maltose [extracellular space] -> maltose [periplasm]
   Genes: KEBJDGKG_04289

5. glucose transport via diffusion (extracellular to periplasm)
   D-glucopyranose [extracellular space] -> D-glucopyranose [periplasm]
   Genes: KEBJDGKG_04289

6. Fe-enterobactin transport via ton system (extracellular)
   Fe-enterobactin [extracellular space] + hydron [periplasm] -> Fe-enterobactin [periplasm] + hydron [cytosol]
   Genes: KEBJDGKG_00556 and (KEBJDGKG_01305 and KEBJDGKG_03237 and KEBJDGKG_03238)

7. Maltotriose transport via diffusion (extracellular to periplasm) irreversible
   Maltotriose [extracellular space] -> Maltotriose [periplasm]
   Genes: KEBJDGKG_04289

8. MaltotetraoseMaltotriose transport via diffusion (extracellular to periplasm) irreversible
   Maltotetraose [extracellular space] -> Maltotetraose [periplasm]
   Genes: KEBJDGKG_04289

9. MaltopentaoseMaltotriose transport via diffusion (extracellular to periplasm) irreversible
   Maltopentaose [extracellular space] -> Maltopentaose [periplasm]
   Genes: KEBJDGKG_04289

10. deoxyuridine transport via diffusion (extracellular to periplasm)
   2'-deoxyuridine [extracellular space] <-> 2'-deoxyuridine [periplasm]
   Genes: KEBJDGKG_00405

11. aerobactin secretion (to extracellular)
   aerobactinate(3-) [periplasm] + hydron [periplasm] -> aerobactinate(3-) [extracellular space] + hydron [cytosol]

12. uridine transport via diffusion (extracellular to periplasm)
   uridine [extracellular space] <-> uridine [periplasm]
   Genes: KEBJDGKG_00405

13. protoheme transport irreversible out via diffusion (periplasm to extracellular)
   ferroheme b(2-) [periplasm] -> ferroheme b(2-) [extracellular space]

14. Fatty acid (dodecanoate) transport via facilitated irreversible diffusion (extracellular to periplasm)
   dodecanoate [extracellular space] -> dodecanoate [periplasm]
   Genes: KEBJDGKG_02449

15. Tetradecanoate transport via facilitated irreversible diffusion (extracellular to periplasm)
   tetradecanoate [extracellular space] -> tetradecanoate [periplasm]
   Genes: KEBJDGKG_02449

16. Hexadecanoate transport via facilitated irreversible diffusion (extracellular to periplasm)
   hexadecanoate [extracellular space] -> hexadecanoate [periplasm]
   Genes: KEBJDGKG_02449

17. Octadecanoate transport via facilitated irreversible diffusion (extracellular to periplasm)
   octadecanoate [extracellular space] -> octadecanoate [periplasm]
   Genes: KEBJDGKG_02449

18. Octadecenoate (n-C18:1) transport via facilitated irreversible diffusion (extracellular to periplasm)
   oleate [extracellular space] -> oleate [periplasm]
   Genes: KEBJDGKG_02449

19. Ferrichrome transport via ton system (extracellular)
   Ferrichrome [extracellular space] + hydron [periplasm] -> Ferrichrome [periplasm] + hydron [cytosol]
   Genes: (KEBJDGKG_01305 and KEBJDGKG_03237 and KEBJDGKG_03238) and KEBJDGKG_00146

20. Aerobactin transport via ton system (extracellular)
   Aerobactin [extracellular space] + hydron [periplasm] -> Aerobactin [periplasm] + hydron [cytosol]

21. adenosine transport via diffusion (extracellular to periplasm)
   adenosine [extracellular space] <-> adenosine [periplasm]
   Genes: KEBJDGKG_00405

22. Fe(III)hydroxamine transport via ton system (extracellular)
   Fe(III)hydroxamate [extracellular space] + hydron [periplasm] -> Fe(III)hydroxamate [periplasm] + hydron [cytosol]
   Genes: (KEBJDGKG_01305 and KEBJDGKG_03237 and KEBJDGKG_03238) and KEBJDGKG_00146

23. 1,4-alpha-D-glucan transport via diffusion (extracellular to periplasm) irreversible
   1,4-alpha-D-glucan [extracellular space] -> 1,4-alpha-D-glucan [periplasm]
   Genes: KEBJDGKG_04289

24. deoxyadenosine transport via diffusion (extracellular to periplasm)
   2'-deoxyadenosine [extracellular space] <-> 2'-deoxyadenosine [periplasm]
   Genes: KEBJDGKG_00405

25. deoxycytidine transport via diffusion (extracellular to periplasm)
   2'-deoxycytidine [extracellular space] <-> 2'-deoxycytidine [periplasm]
   Genes: KEBJDGKG_00405

26. N-acetylneuraminate transport via diffusion (extracellular to periplasm)
   N-acetyl-beta-neuraminate [extracellular space] <-> N-acetyl-beta-neuraminate [periplasm]
   Genes: KEBJDGKG_04534 or KEBJDGKG_00946 or KEBJDGKG_02279

27. copper transport out via proton antiport
   copper(1+) [cytosol] + hydron [extracellular space] -> copper(1+) [extracellular space] + hydron [cytosol]
   Genes: KEBJDGKG_00543 and KEBJDGKG_00545 and KEBJDGKG_00544 and KEBJDGKG_00546

28. Tetradecenoate transport via facilitated irreversible diffusion (extracellular to periplasm)
   myristoleate [extracellular space] -> myristoleate [periplasm]
   Genes: KEBJDGKG_02449

29. Hexadecenoate transport via facilitated irreversible diffusion (extracellular to periplasm)
   palmitoleate [extracellular space] -> palmitoleate [periplasm]
   Genes: KEBJDGKG_02449

30. Maltohexaose transport via diffusion (extracellular to periplasm) irreversible
   Maltohexaose [extracellular space] -> Maltohexaose [periplasm]
   Genes: KEBJDGKG_04289

31. Ferric 2,3-dihydroxybenzoylserine transport via ton system (extracellular)
   Ferric 2,3-dihydroxybenzoylserine [extracellular space] + hydron [periplasm] -> Ferric 2,3-dihydroxybenzoylserine [periplasm] + hydron [cytosol]
   Genes: ((KEBJDGKG_01305 and KEBJDGKG_03237 and KEBJDGKG_03238) and KEBJDGKG_00775) or ((KEBJDGKG_01305 and KEBJDGKG_03237 and KEBJDGKG_03238) and KEBJDGKG_02219)

32. Ferroxamine transport via ton system (extracellular)
   Generic ferrioxamine-Fe-III [extracellular space] + hydron [periplasm] -> Generic ferrioxamine-Fe-III [periplasm] + hydron [cytosol]
   Genes: KEBJDGKG_00146 and (KEBJDGKG_01305 and KEBJDGKG_03237 and KEBJDGKG_03238)

33. myo-inositol phosphate transport via diffusion (extracellular to periplasm)
   myo-inositol hexakisphosphate(12-) [extracellular space] -> myo-inositol hexakisphosphate(12-) [periplasm]

34. Chloramphenicol transport via TolC system
   chloramphenicol [periplasm] + hydron [periplasm] -> chloramphenicol [extracellular space] + hydron [cytosol]
   Genes: (KEBJDGKG_00459 and KEBJDGKG_03270 and KEBJDGKG_02551) or (KEBJDGKG_00459 and KEBJDGKG_03270 and KEBJDGKG_00458)

35. Fusidic acid transport via TolC system
   Fusidic acid [periplasm] + hydron [periplasm] -> Fusidic acid [extracellular space] + hydron [cytosol]
   Genes: (KEBJDGKG_00459 and KEBJDGKG_03270 and KEBJDGKG_00458) or (KEBJDGKG_00459 and KEBJDGKG_03270 and KEBJDGKG_02551)

36. Minocycline transport via TolC system
   hydron [periplasm] + minocycline zwitterion [periplasm] -> hydron [cytosol] + minocycline zwitterion [extracellular space]
   Genes: (KEBJDGKG_00459 and KEBJDGKG_03270 and KEBJDGKG_02551) or (KEBJDGKG_00459 and KEBJDGKG_03270 and KEBJDGKG_00458)

37. Doxorubicin transport via TolC system
   doxorubicin [periplasm] + hydron [periplasm] -> doxorubicin [extracellular space] + hydron [cytosol]
   Genes: (KEBJDGKG_00459 and KEBJDGKG_03270 and KEBJDGKG_00458) or (KEBJDGKG_00459 and KEBJDGKG_03270 and KEBJDGKG_02551)

38. Tetracycline transport via TolC system
   hydron [periplasm] + tetracycline zwitterion [periplasm] -> hydron [cytosol] + tetracycline zwitterion [extracellular space]
   Genes: (KEBJDGKG_00459 and KEBJDGKG_03270 and KEBJDGKG_02551) or (KEBJDGKG_00459 and KEBJDGKG_03270 and KEBJDGKG_00458)

39. Methane Transport(extracellular via diffusion)
   methane [extracellular space] <-> methane [periplasm]

40. 2,3-dihydroxypropane 1-sulfonate transport via diffusion
   3-sulfopropanediol(1-) [extracellular space] <-> 3-sulfopropanediol(1-) [periplasm]
   Genes: KEBJDGKG_04112

41. FMN transport, outer membrane
   FMN [periplasm] <-> FMN [extracellular space]
   Genes: KEBJDGKG_00946 or KEBJDGKG_00263 or KEBJDGKG_02279 or KEBJDGKG_01402

42. Cellobiose transport via diffusion (extracellular to periplasm)
   cellobiose [extracellular space] <-> cellobiose [periplasm]
   Genes: KEBJDGKG_00263 or KEBJDGKG_01402 or KEBJDGKG_00946 or KEBJDGKG_02279

43. FAD transport, outer membrane
   FAD [periplasm] <-> FAD [extracellular space]
   Genes: KEBJDGKG_00263 or KEBJDGKG_02279 or KEBJDGKG_01402 or KEBJDGKG_00946

44. 2-Deoxy-D-glucose transport via diffusion (extracellular)
   2-deoxy-D-glucopyranose [extracellular space] <-> 2-deoxy-D-glucopyranose [periplasm]
   Genes: KEBJDGKG_01402 or KEBJDGKG_00263 or KEBJDGKG_02279 or KEBJDGKG_00946

45. sulphoquinovose transport via diffusion
   6-sulfo-alpha-D-quinovose(1-) [extracellular space] <-> 6-sulfo-alpha-D-quinovose(1-) [periplasm]
   Genes: KEBJDGKG_04112

46. Cob(1)alamin transport via ton system (extermal)
   cob(I)alamin(1-) [extracellular space] + hydron [periplasm] -> cob(I)alamin(1-) [periplasm] + hydron [cytosol]
   Genes: (KEBJDGKG_01305 and KEBJDGKG_03237 and KEBJDGKG_03238) and KEBJDGKG_04217

47. Cobinamide transport via ton system (extermal)
   cobinamide [extracellular space] + hydron [periplasm] -> cobinamide [periplasm] + hydron [cytosol]
   Genes: (KEBJDGKG_01305 and KEBJDGKG_03237 and KEBJDGKG_03238) and KEBJDGKG_04217

48. 1-O-methyl-Beta-D-glucuronate via diffusion (extracellular)
   1-O-methyl-Beta-D-glucuronate [extracellular space] <-> 1-O-methyl-Beta-D-glucuronate [periplasm]
   Genes: KEBJDGKG_01402 or KEBJDGKG_00263 or KEBJDGKG_02279 or KEBJDGKG_00946

49. Ai2 transport, outer membrane
   (2R,4S)-2-methyltetrahydrofuran-2,3,3,4-tetrol [extracellular space] <-> (2R,4S)-2-methyltetrahydrofuran-2,3,3,4-tetrol [periplasm]
   Genes: KEBJDGKG_02279 or KEBJDGKG_00946 or KEBJDGKG_00263 or KEBJDGKG_01402

50. cesium transport via diffusion
   caesium(1+) [extracellular space] <-> caesium(1+) [periplasm]
   Genes: KEBJDGKG_00946 or KEBJDGKG_02279 or KEBJDGKG_00263 or KEBJDGKG_01402

51. Adenosylcobalimin transport via ton system (extermal)
   cobamamide [extracellular space] + hydron [periplasm] -> cobamamide [periplasm] + hydron [cytosol]
   Genes: (KEBJDGKG_01305 and KEBJDGKG_03237 and KEBJDGKG_03238) and KEBJDGKG_04217

52. methylphosphonic acid transport via diffusion (extracellular to periplasm)
   methylphosphonate(1-) [extracellular space] <-> methylphosphonate(1-) [periplasm]
   Genes: KEBJDGKG_00946 or KEBJDGKG_00263 or KEBJDGKG_02279 or KEBJDGKG_01402

53. p-aminobenzoyl glutamate transport via diffusion (extracellular to periplasm)
   N-(4-aminobenzoyl)-L-glutamate [extracellular space] <-> N-(4-aminobenzoyl)-L-glutamate [periplasm]
   Genes: KEBJDGKG_00263 or KEBJDGKG_01402 or KEBJDGKG_02279 or KEBJDGKG_00946

54. Ferric-dicitrate transport via ton system (extracellular)
   Fe(III)dicitrate [extracellular space] + hydron [periplasm] -> Fe(III)dicitrate [periplasm] + hydron [cytosol]
   Genes: GAP

55. Novobiocin transport via TolC system
   hydron [periplasm] + novobiocin [periplasm] -> hydron [cytosol] + novobiocin [extracellular space]
   Genes: (KEBJDGKG_00459 and KEBJDGKG_03270 and KEBJDGKG_02551) or (KEBJDGKG_00459 and KEBJDGKG_03270 and KEBJDGKG_00458)

56. Novobiocin transport via diffusion (extracellular to periplasm)
   novobiocin [extracellular space] <-> novobiocin [periplasm]
   Genes: none (spontaneous)

57. Rifampin transport via TolC system
   hydron [periplasm] + rifampicin [periplasm] -> hydron [cytosol] + rifampicin [extracellular space]
   Genes: (KEBJDGKG_00459 and KEBJDGKG_03270 and KEBJDGKG_00458) or (KEBJDGKG_00459 and KEBJDGKG_03270 and KEBJDGKG_02551)

58. Rifampin transport via diffusion (extracellular to periplasm)
   rifampicin [extracellular space] <-> rifampicin [periplasm]
   Genes: none (spontaneous)